# Biosynthesis of nucleotide sugars - Candidatus Cytomitobacter indipagum
KEGG pathway cip01250
Organism: Candidatus Cytomitobacter indipagum (Prokaryotes > Bacteria > Alphaproteobacteria > Cytomitobacter)
The steps and any description are KEGG's general ones. This genome's genes are matched to them by orthology.
Only part of this genome's gene assignments is listed here.
Class: Pathway map

UDP-MurNAc biosynthesis, Fru-6P => UDP-MurNAc (module M00995, partly present):
Step 1: D-Fructose 6-phosphate => D-Glucosamine 6-phosphate. L-Glutamine + D-Fructose 6-phosphate <=> L-Glutamate + D-Glucosamine 6-phosphate (R00768, EC 2.6.1.16). Catalysed by glutamine---fructose-6-phosphate transaminase (isomerizing): glmS (FZC35_00195).
Step 2: D-Glucosamine 6-phosphate => alpha-D-Glucosamine 1-phosphate. Reaction R02060.
Step 3: alpha-D-Glucosamine 1-phosphate => N-Acetyl-alpha-D-glucosamine 1-phosphate. Reaction R05332.
Step 4: N-Acetyl-alpha-D-glucosamine 1-phosphate => UDP-N-acetyl-alpha-D-glucosamine. Reaction R00416.
Step 5: UDP-N-acetyl-alpha-D-glucosamine => UDP-N-acetyl-3-(1-carboxyvinyl)-D-glucosamine. Phosphoenolpyruvate + UDP-N-acetyl-alpha-D-glucosamine <=> UDP-N-acetyl-3-(1-carboxyvinyl)-D-glucosamine + Orthophosphate (R00660, EC 2.5.1.7). Catalysed by UDP-N-acetylglucosamine 1-carboxyvinyltransferase: FZC35_00845.
Step 6: UDP-N-acetyl-3-(1-carboxyvinyl)-D-glucosamine => UDP-N-acetylmuramate. UDP-N-acetylmuramate + NAD+ <=> UDP-N-acetyl-3-(1-carboxyvinyl)-D-glucosamine + NADH + H+ (R03191, EC 1.3.1.98). Catalysed by UDP-N-acetylmuramate dehydrogenase: murB (FZC35_02130). Alternatively: UDP-N-acetylmuramate + NADP+ <=> UDP-N-acetyl-3-(1-carboxyvinyl)-D-glucosamine + NADPH + H+ (R03192, EC 1.3.1.98). Catalysed by UDP-N-acetylmuramate dehydrogenase: murB.

Further reactions:
- D-Mannose 6-phosphate <=> D-Mannose 1-phosphate (R01818, EC 5.4.2.8). Catalysed by phosphomannomutase: FZC35_00570.
